KBase model GCF_000953735.1: Lysine degradation
Organism: Moritella viscosa
4 reactions and 4 genes.
The model file names no subsystems; reactions are grouped by the subsystem or pathway that their identifiers have in BiGG, VMH, KEGG or MetaCyc, so a group may be only a fragment of its pathway.

1. L-lysine carboxy-lyase (cadaverine-forming), EC 4.1.1.18
   L-Lysine + H+ → CO2 + Cadaverine  (cytosol)
   Genes: MVIS_RS22790

2. 6-Amino-2-oxohexanoate cyclation
   2-Oxo-6-aminocaproate → H2O + H+ + delta1-Piperideine-2-carboxylate  (cytosol)

3. L-Lysine 2,3-aminomutase, EC 5.4.3.2
   L-Lysine ⇌ L-beta-Lysine  (cytosol)
   Genes: MVIS_RS02135

4. Butanoyl-CoA:(acceptor) 2,3-oxidoreductase, EC 1.3.1.44, 1.3.8.1
   NADH + H+ + Crotonyl-CoA → NAD + Butyryl-CoA  (cytosol)
   Genes: MVIS_RS03785 and MVIS_RS17855

Genes: MVIS_RS22790, MVIS_RS02135, MVIS_RS03785, MVIS_RS17855